1501391.3 (emmamglass/ProbioticsAndWomensHealth): Thiamine metabolism
Organism: Alistipes inops
8 reactions and 14 genes.
The model file names no subsystems; reactions are grouped by the subsystem or pathway that their identifiers have in BiGG, VMH, KEGG or MetaCyc, so a group may be only a fragment of its pathway.
The model names genes by KEGG entries, such as pru:PRU_2766. These are probably homologs, not this organism's own genes.

1. Hydroxymethylpyrimidine Kinase (Phosphorylating), EC 2.7.1.49
   Toxopyrimidine + ATP <-> ADP + H+ + 4-Amino-5-phosphomethyl-2-methylpyrimidine  (cytosol)
   Genes: pru:PRU_2766 or pdt:Prede_1751 or peo:AS203_08770 or bis:DXK01_001260 or pfus:ADJ77_06950 or pdn:HMPREF9137_0302

2. Hydroxymethylpyrimidine Phosphokinase, EC 2.7.4.7
   4-Amino-5-phosphomethyl-2-methylpyrimidine + ATP <-> 4-Amino-2-methyl-5-diphosphomethylpyrimidine + ADP  (cytosol)
   Genes: pru:PRU_2766 or pdt:Prede_1751 or peo:AS203_08770 or bis:DXK01_001260 or pfus:ADJ77_06950 or pdn:HMPREF9137_0302

3. Tmp-Ppase, EC 2.5.1.3
   4-Methyl-5--2-phosphoethyl-thiazole + H+ + 4-Amino-2-methyl-5-diphosphomethylpyrimidine <-> PPi + Thiamine phosphate  (cytosol)
   Genes: bis:DXK01_001255 or bsa:Bacsa_3611

4. Rxnqt-4191.D, EC 3.1.3.-, 3.1.3.100, 3.1.3.2
   H2O + Thiamine phosphate -> H+ + Thiamin + Phosphate  (cytosol)
   Genes: aok:A3BBH6_20100 or psuu:Psuf_007680 or ada:A5CPEGH6_13090

5. Thiamine Pyrophosphokinase, EC 2.7.6.2
   ATP + Thiamin <-> AMP + TPP + H+  (cytosol)
   Genes: bdh:GV66_18920

6. Thiamin Diphosphate Phosphohydrolase, EC 3.6.1.15
   TPP + H2O <-> Phosphate + H+ + Thiamine phosphate  (cytosol)
   Genes: psuu:Psuf_007680 or ada:A5CPEGH6_13090

7. ATP:thiamin-phosphate phosphotransferase, EC 2.7.4.16
   ATP + Thiamine phosphate -> ADP + TPP  (cytosol)
   Genes: ald:GFH31_11405

8. 1-Deoxy-D-Xylulose-5-Phosphate Synthase, EC 2.2.1.7
   Pyruvate + H+ + Glyceraldehyde3-phosphate -> CO2 + 1-deoxy-D-xylulose5-phosphate  (cytosol)
   Genes: ald:GFH31_09060

Genes: aok:A3BBH6_20100, psuu:Psuf_007680, ada:A5CPEGH6_13090, pru:PRU_2766, pdt:Prede_1751, peo:AS203_08770, bis:DXK01_001260, pfus:ADJ77_06950, pdn:HMPREF9137_0302, bis:DXK01_001255, bsa:Bacsa_3611, bdh:GV66_18920, ald:GFH31_11405, ald:GFH31_09060